AGORA2 Lachnospiraceae bacterium 5 1 57FAA: Ubiquinone and other terpenoid-quinone biosynthesis
Organism: Lachnospiraceae bacterium 5 1 57FAA
12 reactions.
Reactions are grouped by the subsystem they have in other AGORA2 strains.

- 4-hydroxybenzoate + all-trans-Octaprenyl diphosphate => 3-Octaprenyl-4-hydroxybenzoate + Diphosphate in the cytoplasm. Hydroxybenzoate octaprenyltransferase (EC 2.5.1.39), no gene assigned. MetaNetX MNXR55621.
- 3-Octaprenyl-4-hydroxybenzoate + H+ => 2-Octaprenylphenol + CO2 in the cytoplasm. Octaprenyl-hydroxybenzoate decarboxylase (EC 4.1.1.-), no gene assigned. MetaNetX MNXR3978.
- 2-Octaprenylphenol + 2 ATP + 3 H2O + NAD+ => 2-Octaprenyl-6-hydroxyphenol + 2 ADP + 3 H+ + NADH + 2 phosphate in the cytoplasm. 2-Octaprenylphenol hydroxylase (anaerobic), no gene assigned. MetaNetX MNXR3981.
- 2-Octaprenyl-6-hydroxyphenol + S-Adenosyl-L-methionine => 2-Octaprenyl-6-methoxyphenol + S-Adenosyl-L-homocysteine + H+ in the cytoplasm. 2-octaprenyl-6-hydroxyphenol methylase (EC 2.1.1.222, 2.1.1.64), no gene assigned. MetaNetX MNXR3953.
- 2-Octaprenyl-6-methoxyphenol + 2 ATP + 3 H2O + NAD+ => 2-Octaprenyl-6-methoxy-1,4-benzoquinol + 2 ADP + 3 H+ + NADH + 2 phosphate in the cytoplasm. 2-octaprenyl-6-methoxyphenol hydroxylase (anaerobic) (EC 1.14.13.-), no gene assigned.
- 2-Octaprenyl-6-methoxy-1,4-benzoquinol + S-Adenosyl-L-methionine => 2-Octaprenyl-3-methyl-6-methoxy- 1,4-benzoquinol + S-Adenosyl-L-homocysteine + H+ in the cytoplasm. 2-Octaprenyl-6-methoxy-benzoquinol methylase (EC 2.1.1.201), no gene assigned. MetaNetX MNXR69584.
- 2-Octaprenyl-3-methyl-6-methoxy- 1,4-benzoquinol + 2 ATP + 3 H2O + NAD+ => 2-Octaprenyl-3-methyl-5-hydroxy-6-methoxy-1,4-benzoquinol + 2 ADP + 3 H+ + NADH + 2 phosphate in the cytoplasm. 2-Octaprenyl-3-methyl-6-methoxy-1,4-benzoquinol hydroxylase (anaerobic) (EC 1.14.13.-), no gene assigned. MetaNetX MNXR69587.
- 2-Octaprenyl-3-methyl-5-hydroxy-6-methoxy-1,4-benzoquinol + S-Adenosyl-L-methionine => S-Adenosyl-L-homocysteine + H+ + Ubiquinol-8 in the cytoplasm. 3-Dimethylubiquinonol 3-methyltransferase (EC 2.1.1.64), no gene assigned. MetaNetX MNXR1632.
- S-Adenosyl-L-homocysteine + H+ + Menaquinone 7 => 2-Demethylmenaquinone 7 + S-Adenosyl-L-methionine in the cytoplasm. S-adenosylmethione:2-demthylmenaquinone methyltransferase (menaquinone 7), reversed (EC 2.1.1.163), no gene assigned. MetaNetX MNXR81103.
- 2-Demethylmenaquinone 7 + CO2 + NADH + Diphosphate => 1,4-Dihydroxy-2-naphthoate + all-trans-Heptaprenyl diphosphate + NAD+ in the cytoplasm. 1,4-dihydroxy-2-naphthoate polyprenyltransferase (EC 2.5.1.74), no gene assigned. MetaNetX MNXR79883.
- 1,4-Dihydroxy-2-naphthoate + H+ + all-trans-Octaprenyl diphosphate => 2-Demethylmenaquinol 8 + CO2 + Diphosphate in the cytoplasm. 1,4-dihydroxy-2-naphthoate octaprenyltransferase (EC 2.5.1.74), no gene assigned. MetaNetX MNXR55224.
- 2-Demethylmenaquinone 8 + S-Adenosyl-L-methionine => S-Adenosyl-L-homocysteine + H+ + Menaquinone 8 in the cytoplasm. S-adenosylmethione:2-demthylmenaquinone methyltransferase (menaquinone 8), no gene assigned.